One subsystem of 382_genome (pavan-kumar-s/community_modelling), a genome-scale metabolic model of an organism or community that the file does not name: 3 reactions and 1 gene.

reaction | equation | compartment | EC | gene rule | PMID
2-Oxoglutaramate amidohydrolase | H2O + 2-Oxoglutaramate => NH3 + 2-Oxoglutarate | cytosol | 3.5.1.3 | NODE_1_3562636_3561869 | -
2-Oxosuccinamate amidohydrolase | H2O + 2-Oxosuccinamate => NH3 + Oxaloacetate | cytosol | 3.5.1.3 | NODE_1_3562636_3561869 | -
Monoamide of a dicarboxylic acid amidohydrolase | H2O + Monoamide of a dicarboxylic acid <=> NH3 + Dicarboxylate | cytosol | 3.5.1.3 | NODE_1_3562636_3561869 | -

Subsystem: L-asparagine degradation II